Cardiolipin Biosynthesis CL(a-13:0/a-13:0/a-13:0/i-22:0)[rac] (SMP0407829)

Organism: Mus musculus
Category: Metabolite Pathway / Metabolic

Summary:
Cardiolipin (CL) is an important component of the inner mitochondrial membrane where it constitutes about 20% of the total lipid composition. It is essential for the optimal function of numerous enzymes that are involved in mitochondrial energy metabolism (Wikipedia). Cardiolipin biosynthesis occurs mainly in the mitochondria, but there also exists an alternative synthesis route for CDP-diacylglycerol that takes place in the endoplasmic reticulum. This second route may supplement this pathway. All membrane-localized enzymes are coloured dark green in the image. First, dihydroxyacetone phosphate (or glycerone phosphate) from glycolysis is used by the cytosolic enzyme glycerol-3-phosphate dehydrogenase [NAD(+)] to synthesize sn-glycerol 3-phosphate. Second, the mitochondrial outer membrane enzyme glycerol-3-phosphate acyltransferase esterifies an acyl-group to the sn-1 position of sn-glycerol 3-phosphate to form 1-acyl-sn-glycerol 3-phosphate (lysophosphatidic acid or LPA). Third, the enzyme 1-acyl-sn-glycerol-3-phosphate acyltransferase converts LPA into phosphatidic acid (PA or 1,2-diacyl-sn-glycerol 3-phosphate) by esterifying an acyl-group to the sn-2 position of the glycerol backbone. PA is then transferred to the inner mitochondrial membrane to continue cardiolipin synthesis. Fourth, magnesium-dependent phosphatidate cytidylyltransferase catalyzes the conversion of PA into CDP-diacylglycerol. Fifth, CDP-diacylglycerol--glycerol-3-phosphate 3-phosphatidyltransferase synthesizes phosphatidylglycerophosphate (PGP). Sixth, phosphatidylglycerophosphatase and protein-tyrosine phosphatase dephosphorylates PGP to form phosphatidylglycerol (PG). Last, cardiolipin synthase catalyzes the synthesis of cardiolipin by transferring a phosphatidyl group from a second CDP-diacylglycerol to PG. It requires a divalent metal cation cofactor.

Reactions among these elements:
1. Dihydroxyacetone phosphate + NADH => Glycerol 3-phosphate + NAD; enzyme: Glycerol-3-phosphate dehydrogenase [NAD(+)], cytoplasmic (Gpd1)
2. Anteisotridecanoyl-CoA + Glycerol 3-phosphate => Coenzyme A + LysoPA(a-13:0/0:0); enzyme: Glycerol-3-phosphate acyltransferase
3. LysoPA(a-13:0/0:0) + Anteisotridecanoyl-CoA => PA(a-13:0/a-13:0) + Coenzyme A; enzyme: 1-Acyl-sn-glycerol-3-phosphate acyltransferase epsilon
4. Cytidine triphosphate + PA(a-13:0/a-13:0) => Pyrophosphate + CDP-DG(a-13:0/a-13:0); enzyme: Phosphatidate cytidylyltransferase 2
5. CDP-DG(a-13:0/a-13:0) + Glycerol 3-phosphate => PGP(a-13:0/a-13:0) + Cytidine monophosphate; enzyme: CDP-diacylglycerol--glycerol-3-phosphate 3-phosphatidyltransferase, mitochondrial

Proteins:
Glycerol-3-phosphate dehydrogenase [NAD(+)], cytoplasmic (Gpd1, P13707); Glycerol-3-phosphate dehydrogenase [NAD(+)], cytoplasmic (Gpd1, Q5DTS5); 1-Acyl-sn-glycerol-3-phosphate acyltransferase epsilon (Agpat5, Q9D1E8); 1-acyl-sn-glycerol-3-phosphate acyltransferase epsilon (Agpat5, Q8CGN6); Phosphatidate cytidylyltransferase 2 (Cds2, Q99L43); Phosphatidate cytidylyltransferase 2 (Cds2, Q6NSU1); CDP-diacylglycerol--glycerol-3-phosphate 3-phosphatidyltransferase, mitochondrial (Pgs1, Q8BHF7); CDP-diacylglycerol--glycerol-3-phosphate 3-phosphatidyltransferase, mitochondrial (Pgs1, Q8R4R7); Phosphatidylglycerophosphatase and protein-tyrosine phosphatase 1 (Ptpmt1, Q66GT5); Phosphatidylglycerophosphatase and protein-tyrosine phosphatase 1 (Ptpmt1, Q9D622); Glycerol-3-phosphate acyltransferase; Cardiolipin synthase

Genes in the diagram:
Gpam, Crls1

Metabolites:
Anteisotridecanoyl-CoA; CDP-DG(a-13:0/a-13:0); CDP-DG(a-13:0/i-22:0); Coenzyme A; Cytidine monophosphate; Cytidine triphosphate; Dihydroxyacetone phosphate; Glycerol 3-phosphate; Hydrogen Ion; LysoPA(a-13:0/0:0); NAD; NADH; PA(a-13:0/a-13:0); PG(16:0/16:0); PGP(a-13:0/a-13:0); Phosphate; Pyrophosphate; Water

References:
PMID 3027100, PMID 3755721, PMID 3015943, PMID 1721057, PMID 16682971, PMID 16141072